Propanoate metabolism in an organism or community that the file does not name
Subsystem of 939 (emmaatlls/git_repository_emma), a genome-scale metabolic model of an organism or community that the file does not name. It holds 4 reactions and 2 genes.
The model file names no subsystems; reactions are grouped by the subsystem or pathway that their identifiers have in BiGG, VMH, KEGG or MetaCyc, so a group may be only a fragment of its pathway.

reaction | equation | compartment | EC | gene rule | PMID
APAT_1 | ATP + Propionate (n-C3:0) ⇌ Propionyladenylate + Diphosphate | cytosol | - | GFFONJ_03096 | -
PACPT_1 | CoA + Propionyladenylate ⇌ AMP + Propanoyl-CoA | cytosol | - | GFFONJ_03096 | -
PPNDH2 | FAD + Propanoyl-CoA ⇌ FADH2 + Propenoyl-CoA | cytosol | - | GFFONJ_00849 | -
MMTSAO: (S)-Methylmalonate semialdehyde:NAD+ oxidoreductase (CoA-propanoylating) | CoA + (S)-Methylmalonate semialdehyde + NAD+ → CO2 + NADH + Propanoyl-CoA | cytosol | 1.2.1.27 | GFFONJ_00849 | -

Genes: GFFONJ_03096, GFFONJ_00849